One subsystem of Path2Models BMID000000141718, a genome-scale metabolic model of Rhizobium meliloti (strain 1021): 27 reactions and 39 genes.
The model assigns no subsystems; reactions are grouped by the KEGG pathway of their KEGG reaction, so a group may be only a fragment of its pathway. Arrows are two-way because the pipeline did not curate directions.

- (6R)-5,10-methylenetetrahydrofolate + dUMP <-> dTMP + dihydrofolate(2-) in the intracellular. 5,10-Methylenetetrahydrofolate:dUMP C-methyltransferase (EC 2.1.1.45), encoded by SMc01444 or MetaCyc_GJF6_2178_MONOMER. KEGG R02101.
- H(+) + NADH(2-) + dihydrofolate(2-) <-> (6S)-5,6,7,8-tetrahydrofolate + NAD(+) in the intracellular. 5,6,7,8-tetrahydrofolate:NAD+ oxidoreductase (EC 1.5.1.3), encoded by SMc01442. KEGG R00936.
- H(+) + NADH(2-) + folate <-> dihydrofolate(2-) + NAD(+) in the intracellular. dihydrofolate:NAD+ oxidoreductase (EC 1.5.1.3), encoded by SMc01442. KEGG R02235.
- H(+) + dihydrofolate(2-) + NADPH <-> NADP(+) + (6S)-5,6,7,8-tetrahydrofolate in the intracellular. 5,6,7,8-tetrahydrofolate:NADP+ oxidoreductase (EC 1.5.1.3), encoded by SMc01442 or MetaCyc_GJF6_2176_MONOMER. KEGG R00939.
- H(+) + NADPH + folate <-> dihydrofolate(2-) + NADP(+) in the intracellular. dihydrofolate:NADP+ oxidoreductase (EC 1.5.1.3), encoded by SMc01442. KEGG R02236.
- H(+) + (6R)-5,10-methylenetetrahydrofolate + NADPH <-> 5-methyltetrahydrofolate(2-) + NADP(+) in the intracellular. 5-methyltetrahydrofolate:NADP+ oxidoreductase (EC 1.5.1.20, 1.7.99.5), encoded by SMa2143 or SMc01843. KEGG R01224.
- L-methionine zwitterion + (6S)-5,6,7,8-tetrahydrofolate <-> homocysteine zwitterion + 5-methyltetrahydrofolate(2-) in the intracellular. 5-Methyltetrahydrofolate:L-homocysteine S-methyltransferase (EC 2.1.1.13, 2.1.1.14), encoded by SMc03112 or SMc04325 or MetaCyc_GJF6_2020_MONOMER or MetaCyc_GJF6_3056_MONOMER. KEGG R00946.
- H(+) + NADH(2-) + (6R)-5,10-methylenetetrahydrofolate <-> 5-methyltetrahydrofolate(2-) + NAD(+) in the intracellular. 5-methyltetrahydrofolate:NAD+ oxidoreductase (EC 1.5.1.20), encoded by SMa2143 or SMc01843 or MetaCyc_GJF6_2253_MONOMER or MetaCyc_GJF6_6171_MONOMER. KEGG R07168.
- 2 H(+) + 2 reduced ferredoxin + (6R)-5,10-methylenetetrahydrofolate <-> 2 oxidized ferredoxin + 5-methyltetrahydrofolate(2-) in the intracellular. 5-methyltetrahydrofolate:ferredoxin oxidoreductase (EC 1.5.7.1), encoded by SMa2143 or SMc01843 or MetaCyc_GJF6_2253_MONOMER. KEGG R01217.
- H(+) + 5-methyltetrahydrofolate(2-) + dimethyl sulfide <-> trimethylsulfonium + (6S)-5,6,7,8-tetrahydrofolate in the intracellular. Trimethylsulfonium:tetrahydrofolate N-methyltransferase (EC 2.1.1.19), no gene assigned. KEGG R02573.
- H(+) + N(2)-formyl-N(1)-(5-phospho-D-ribosyl)glycinamide(2-) + (6S)-5,6,7,8-tetrahydrofolate <-> 10-formyltetrahydrofolate(2-) + N(1)-(5-phospho-D-ribosyl)glycinamide(1-) in the intracellular. 10-Formyltetrahydrofolate:5'-phosphoribosylglycinamide formyltransferase (EC 2.1.2.2), encoded by SMc00614 or SMc02728 or SMc04088 or MetaCyc_GJF6_1209_MONOMER. KEGG R04325.
- 10-formyltetrahydrofolate(2-) + 5-amino-1-(5-phospho-D-ribosyl)imidazole-4-carboxamide(2-) <-> 5-formamido-1-(5-phospho-D-ribosyl)imidazole-4-carboxamide(2-) + (6S)-5,6,7,8-tetrahydrofolate in the intracellular. 10-Formyltetrahydrofolate:5'-phosphoribosyl-5-amino-4-imidazolecarboxamide formyltransferase (EC 2.1.2.3), encoded by SMc04088 or SMc00614 or SMc02728 or MetaCyc_GJF6_3413_MONOMER. KEGG R04560.
- (6R)-5,10-methylenetetrahydrofolate + H2O + glycine <-> L-serine + (6S)-5,6,7,8-tetrahydrofolate in the intracellular. 5,10-Methylenetetrahydrofolate:glycine hydroxymethyltransferase (EC 2.1.2.1), encoded by SMa2135 or SMc01770 or SMa2145 or SMc02047 or SMc04148 or SMc04153 or MetaCyc_GJF6_1234_MONOMER or MetaCyc_GJF6_6167_MONOMER. KEGG R00945.
- NH4(+) + dihydrolipoylprotein + (6R)-5,10-methylenetetrahydrofolate <-> (6S)-5,6,7,8-tetrahydrofolate + S(8)-aminomethyldihydrolipoylprotein in the intracellular. S-aminomethyldihydrolipoylprotein:(6S)-tetrahydrofolate aminomethyltransferase (ammonia-forming) (EC 2.1.2.10), encoded by SMa2145 or SMc02047 or SMc04148 or SMc04153 or SMa2135 or SMc01770. KEGG R04125.
- H2O + 10-formyltetrahydrofolate(2-) <-> H(+) + formate + (6S)-5,6,7,8-tetrahydrofolate in the intracellular. 10-Formyltetrahydrofolate amidohydrolase (EC 3.5.1.10), encoded by SMa2141 or SMc03205 or SMc04154 or MetaCyc_GJF6_104_MONOMER or MetaCyc_GJF6_3005_MONOMER or MetaCyc_GJF6_6170_MONOMER. KEGG R00944.
- ATP + formate + (6S)-5,6,7,8-tetrahydrofolate <-> 10-formyltetrahydrofolate(2-) + ADP + phosphate in the intracellular. Formate:tetrahydrofolate ligase (ADP-forming) (EC 3.5.4.9, 6.3.4.3), encoded by SMc02728 or SMc00614 or SMc04088 or MetaCyc_GJF6_2445_MONOMER. KEGG R00943.
- H2O + (6R)-5,10-methenyltetrahydrofolate <-> H(+) + 10-formyltetrahydrofolate(2-) in the intracellular. 5,10-Methenyltetrahydrofolate 5-hydrolase (decyclizing) (EC 3.5.4.9, 6.3.4.3), encoded by SMc02604 or SMc03059 or MetaCyc_GJF6_710_MONOMER. KEGG R01655.
- (6S)-5,6,7,8-tetrahydrofolate + N-formylmethionyl-tRNA(fMet) <-> 10-formyltetrahydrofolate(2-) + Met-tRNA(Met) in the intracellular. 10-Formyltetrahydrofolate:L-methionyl-tRNA N-formyltransferase (EC 2.1.2.9), encoded by SMc01100. KEGG R03940.
- H2O + N(1)-(5-phospho-D-ribosyl)glycinamide(1-) + (6R)-5,10-methenyltetrahydrofolate <-> 2 H(+) + N(2)-formyl-N(1)-(5-phospho-D-ribosyl)glycinamide(2-) + (6S)-5,6,7,8-tetrahydrofolate in the intracellular. R04326 (EC 2.1.2.2), encoded by SMc00614. KEGG R04326.
- 2 H(+) + 2 NADH(2-) + folate <-> (6S)-5,6,7,8-tetrahydrofolate + 2 NAD(+) in the intracellular. 5,6,7,8-tetrahydrofolate:NAD+ oxidoreductase (EC 1.5.1.3), encoded by SMc01442. KEGG R00937.
- (6R)-5,10-methylenetetrahydrofolate + NAD(+) <-> NADH(2-) + (6R)-5,10-methenyltetrahydrofolate in the intracellular. 5,10-methylenetetrahydrofolate:NAD+ oxidoreductase (EC 1.5.1.15, 1.5.1.5), encoded by SMc02604 or SMc03059 or MetaCyc_GJF6_710_MONOMER. KEGG R01218.
- (6R)-5,10-methylenetetrahydrofolate + NADP(+) <-> (6R)-5,10-methenyltetrahydrofolate + NADPH in the intracellular. 5,10-methylenetetrahydrofolate:NADP+ oxidoreductase (EC 1.5.1.5), encoded by SMc02604 or SMc03059 or MetaCyc_GJF6_87_MONOMER or MetaCyc_GJF6_710_MONOMER. KEGG R01220.
- H(+) + ATP + 5-Formyltetrahydrofolate <-> H(+) + (6R)-5,10-methenyltetrahydrofolate + ADP + phosphate in the intracellular. 5-Formyltetrahydrofolate cyclo-ligase (ADP-forming) (EC 6.3.3.2), encoded by SMc03974. KEGG R02301.
- H2O + (6R)-5,10-methenyltetrahydrofolate <-> H(+) + 5-Formyltetrahydrofolate in the intracellular. S-Aminomethyldihydrolipoylprotein:(6S)-tetrahydrofolate aminomethyltransferase (ammonia-forming) (EC 2.1.2.10), encoded by SMa2145 or SMc02047 or SMc04148 or SMc04153. KEGG R02300.
- 2 H(+) + 2 NADPH + folate <-> 2 NADP(+) + (6S)-5,6,7,8-tetrahydrofolate in the intracellular. 5,6,7,8-tetrahydrofolate:NADP+ oxidoreductase (EC 1.5.1.3), encoded by SMc01442. KEGG R00940.
- L-glutamate + 5-formimidoyltetrahydrofolate(2-) <-> N-formimidoyl-L-glutamate(1-) + (6S)-5,6,7,8-tetrahydrofolate in the intracellular. 5-Formiminotetrahydrofolate:L-glutamate N-formiminotransferase (EC 2.1.2.5, 4.3.1.4), encoded by SM_b21164. KEGG R02287.
- D-alanine zwitterion + (6R)-5,10-methylenetetrahydrofolate + H2O <-> 2-methylserine zwitterion + (6S)-5,6,7,8-tetrahydrofolate in the intracellular. 5,10-Methylenetetrahydrofolate:D-alanine 2-hydroxymethyltransferase (EC 2.1.2.7), encoded by SMa2135 or SMa2145 or SMc01770 or SMc02047 or SMc04148 or SMc04153. KEGG R01225.

Subsystem: One carbon pool by folate